One subsystem of Lactobacillus taiwanensis strain 111z (Tjmoutinho/Lactobacillus), a genome-scale metabolic model of Lactobacillus taiwanensis: 9 reactions and 9 genes.
The model file names no subsystems; reactions are grouped by the subsystem or pathway that their identifiers have in BiGG, VMH, KEGG or MetaCyc, so a group may be only a fragment of its pathway.

1. ATP:(R)-mevalonate 5-phosphotransferase, EC 2.7.1.36
   ATP + Mevalonic acid <=> ADP + H+ + 5-phosphomevalonate  (cytosol)
   Genes: 508451_._16_._peg_._66 or 508451_._16_._peg_._236

2. ATP:(R)-5-phosphomevalonate phosphotransferase, EC 2.7.4.2
   ATP + H+ + 5-phosphomevalonate <=> ADP + 5-diphosphomevalonate  (cytosol)
   Genes: 508451_._16_._peg_._64

3. ATP:(R)-5-diphosphomevalonate carboxy-lyase (adding ATP; isopentenyl-diphosphate-forming), EC 4.1.1.33
   ATP + 5-diphosphomevalonate => ADP + Phosphate + CO2 + Isopentenyldiphosphate  (cytosol)
   Genes: 508451_._16_._peg_._65

4. trans,trans-Farnesyl-diphosphate:isopentenyl-diphosphate farnesyltranstransferase, EC 2.5.1.29
   Isopentenyldiphosphate + Farnesyldiphosphate => PPi + H+ + Geranylgeranyl diphosphate  (cytosol)
   Genes: 508451_._16_._peg_._1805

5. Isopentenyl-diphosphate delta3-delta2-isomerase, EC 5.3.3.2
   Isopentenyldiphosphate <=> DMAPP  (cytosol)
   Genes: 508451_._16_._peg_._63

6. Dimethylallyl-diphosphate:isopentenyl-diphosphate, EC 2.5.1.1
   Isopentenyldiphosphate + DMAPP => PPi + H+ + Geranyldiphosphate  (cytosol)
   Genes: 508451_._16_._peg_._617

7. Geranyl-diphosphate:isopentenyl-diphosphate geranyltrans-transferase, EC 2.5.1.10
   Isopentenyldiphosphate + Geranyldiphosphate => PPi + H+ + Farnesyldiphosphate  (cytosol)
   Genes: 508451_._16_._peg_._617 or 508451_._16_._peg_._617

8. Undecaprenyl diphosphate synthase, EC 2.5.1.31
   8 Isopentenyldiphosphate + Farnesyldiphosphate <=> 8 PPi + 8 H+ + Bactoprenyl diphosphate  (cytosol)
   Genes: 508451_._16_._peg_._566

9. (R)-Mevalonate:NAD+ oxidoreductase (CoA-acetylating), EC 1.1.1.88
   2 NAD + CoA + Mevalonic acid <=> 2 NADH + 2 H+ + HMG-CoA  (cytosol)
   Genes: 508451_._16_._peg_._1334

Subsystem: Terpenoid backbone biosynthesis